Transport, solvent extrusion in an organism or community that the file does not name
Subsystem of SRR9274648.asm1 (Gibbons-Lab/2021_microbiome_course_data), a genome-scale metabolic model of an organism or community that the file does not name. It holds 3 reactions and 2 genes.
The model file names no subsystems; reactions are grouped by the subsystem or pathway that their identifiers have in BiGG, VMH, KEGG or MetaCyc, so a group may be only a fragment of its pathway.

1. Chloramphenicol extrusion via ABC system
   ATP [cytosol] + Chloramphenicol [cytosol] + H2O [cytosol] => ADP [cytosol] + Chloramphenicol [extracellular space] + H+ [cytosol] + Phosphate [cytosol]
   Genes: k141_31_18

2. Formaldehyde extrusion  pp
   Formaldehyde [cytosol] + H+ [periplasm] => Formaldehyde [periplasm] + H+ [cytosol]
   Genes: k141_25_163

3. Phenylethanol extrusiont via ABC system
   ATP [cytosol] + H2O [cytosol] + Phenylethyl alcohol [cytosol] => ADP [cytosol] + H+ [cytosol] + Phenylethyl alcohol [extracellular space] + Phosphate [cytosol]
   Genes: k141_31_18

Genes: k141_31_18, k141_25_163